Arginine and proline metabolism in Escherichia coli 97 0246
Subsystem of AGORA2 Escherichia coli 97 0246, a genome-scale metabolic model of Escherichia coli 97 0246, version 2.01. It holds 45 reactions and 75 genes.

1. 1-Pyrroline-4-hydroxy-2-carboxylate aminohydrolase (decyclizing), EC 3.5.4.22
   1-Pyrroline-4-hydroxy-2-carboxylate + H2O + H+ <=> 2,5-Dioxopentanoate + Ammonium  (cytosol)
   Genes: EC970246_RS23125

2. 5-deoxyadenosine nuclosidase
   5-Deoxyadenosine + H2O => 5-deoxyribose + Adenine  (cytosol)

3. Trans-aconitate methyltransferase, EC 2.1.1.144
   trans-Aconitate + S-Adenosyl-L-methionine => E-3-carboxy-2-pentenedioate 6-methyl ester + S-Adenosyl-L-homocysteine  (cytosol)
   Genes: WP_001286590.1 or EC970246_RS20590

4. S-Adenosyl-L-methionine:[myelin-basic-protein]-arginine N-omega methyltransferase
   S-Adenosyl-L-methionine + [Myeline basic protein] L-arginine <=> S-Adenosyl-L-homocysteine + H+ + [Myeline basic protein] N(omega)-methyl-L-arginine  (cytosol)
   Genes: WP_000095992.1

5. acetylornithine transaminase, EC 2.6.1.11
   N(2)-acetyl-L-ornithine + 2-Oxoglutarate <=> 2-acetamido-5-oxopentanoate + L-glutamate  (cytosol)
   Genes: 869670.4.1301_7.peg

6. glutamate 5-kinase, EC 2.7.2.11
   ATP + L-glutamate => ADP + L-Glutamate 5-phosphate  (cytosol)
   Genes: 869670.4.4415.peg

7. Glutamate-5-semialdehyde dehydrogenase, reversible, EC 1.2.1.41
   L-Glutamate 5-phosphate + H+ + NADPH <=> L-Glutamate 5-semialdehyde + NADP+ + phosphate  (cytosol)
   Genes: EC970246_RS05880

8. ornithine transacetylase, EC 2.3.1.35
   N(2)-acetyl-L-ornithine + L-glutamate <=> N-acetyl-L-glutamate(2-) + Ornithine  (cytosol)
   Genes: 869670.4.1302_17.peg

9. acetylglutamate kinase, EC 2.7.2.8
   N-acetyl-L-glutamate(2-) + ATP => N-acetyl-L-gamma-glutamyl phosphate(3-) + ADP  (cytosol)
   Genes: (WP_001364758.1 or EC970246_RS19880) or (WP_001364758.1 or EC970246_RS19880)

10. L-Arginine:glycine amidinotransferase
   4-Aminobutanoate + L-arginine <=> 4-Guanidinobutanoate + Ornithine  (cytosol)
   Genes: EC970246_RS07085 or EC970246_RS25285 or EC970246_RS19825 or WP_000130189.1 or EC970246_RS17570

11. 4-Guanidinobutanoate amidinohydrolase
   4-Guanidinobutanoate + H2O <=> 4-Aminobutanoate + Urea  (cytosol)
   Genes: EC970246_RS23465 or WP_001299008.1

12. urease, EC 3.5.1.5
   H2O + 2 H+ + Urea => CO2 + 2 Ammonium  (cytosol)
   Genes: (EC970246_RS16315 and EC970246_RS16305 and EC970246_RS16310) or ((EC970246_RS16300 or WP_000966485.1) and EC970246_RS16320 and (EC970246_RS16295 or WP_001142971.1) and (WP_001021388.1 or EC970246_RS16290))

13. Adenosylmethionine Decarboxylase, EC 4.1.1.50
   S-Adenosyl-L-methionine + H+ => S-Adenosylmethioninamine + CO2  (cytosol)
   Genes: EC970246_RS06570

14. allophanate hydrolase, EC 3.5.1.54
   Allophanate + H2O + 3 H+ => 2 CO2 + 2 Ammonium  (cytosol)
   Genes: EC970246_RS00770 and EC970246_RS00765

15. amidase, EC 3.5.1.4
   4-Guanidinobutanamide + H2O => 4-Guanidinobutanoate + Ammonium  (cytosol)
   Genes: EC970246_RS06000

16. amidase, EC 3.5.1.4
   H2O + 2-Phenylacetamide => Ammonium + phenylacetate  (cytosol)
   Genes: EC970246_RS06000

17. amidase, EC 3.5.1.4
   Acetamide + H2O => Acetate + Ammonium  (cytosol)
   Genes: EC970246_RS06000

18. amidase, EC 3.5.1.4
   Acrylamide + H2O => acrylate + Ammonium  (cytosol)
   Genes: EC970246_RS06000

19. arginine decarboxylase, EC 4.1.1.19
   L-arginine + H+ => agmatinium(2+) + CO2  (cytosol)
   Genes: EC970246_RS02730 or EC970246_RS14575 or (WP_000978649.1 or WP_001295380.1)

20. agmatinase, EC 3.5.3.11
   agmatinium(2+) + H2O => Putrescine + Urea  (cytosol)
   Genes: EC970246_RS14580 or WP_000105566.1

21. Spermidine:putrescine 4-aminobutyltransferase
   Putrescine + Spermidine <=> trimethylenediaminium + Homospermidine  (cytosol)
   Genes: WP_001364762.1 or EC970246_RS19790 or WP_032171873.1

22. Putrescine:putrescine 4-aminobutyltransferase (ammonia-forming)
   2 Putrescine <=> Homospermidine + Ammonium  (cytosol)
   Genes: WP_001364762.1 or EC970246_RS19790 or WP_032171873.1

23. Putrescine Transaminase, EC 2.6.1.29
   2-Oxoglutarate + Putrescine => 4-Aminobutanal + L-glutamate  (cytosol)
   Genes: EC970246_RS13625 or WP_001365008.1

24. Arginine racemase
   L-arginine <=> D-arginine  (cytosol)
   Genes: EC970246_RS08755 or EC970246_RS18035

25. Arginine succinyltransferase, EC 2.3.1.109
   L-arginine + Succinyl-CoA => CoA + H+ + N2-Succinyl-L-arginine  (cytosol)
   Genes: EC970246_RS21545 or WP_000989419.1

26. Succinylarginine dihydrolase, EC 2.6.1.69
   2 H2O + 2 H+ + N2-Succinyl-L-arginine => CO2 + 2 Ammonium + N2-Succinyl-L-ornithine  (cytosol)
   Genes: EC970246_RS21535 or WP_000995005.1

27. Succinylornithine transaminase, EC 2.6.1.81
   2-Oxoglutarate + N2-Succinyl-L-ornithine => L-glutamate + N2-Succinyl-L-glutamate 5-semialdehyde  (cytosol)
   Genes: EC970246_RS21550

28. Succinylglutamic semialdehyde dehydrogenase, EC 1.2.1.71
   H2O + NAD+ + N2-Succinyl-L-glutamate 5-semialdehyde => 2 H+ + NADH + N2-Succinyl-L-glutamate  (cytosol)
   Genes: EC970246_RS21540

29. Succinylglutamate desuccinylase, EC 3.5.1.96
   H2O + N2-Succinyl-L-glutamate => L-glutamate + Succinate  (cytosol)
   Genes: (EC970246_RS21530 or WP_000368506.1) or (EC970246_RS21530 or WP_000368506.1)

30. Carbamate kinase
   ATP + CO2 + Ammonium => ADP + Carbamoyl phosphate + 2 H+  (cytosol)
   Genes: WP_000855368.1 or EC970246_RS23525 or EC970246_RS22605 or WP_000661627.1

31. N-acetylornithine carbamoyltransferase, EC 2.1.3.9
   N(2)-acetyl-L-ornithine + Carbamoyl phosphate => N-Acetyl-L-citrulline + phosphate  (cytosol)
   Genes: WP_000098621.1 or WP_000087262.1 or EC970246_RS14590 or EC970246_RS17565

32. Creatinine iminohydrolase
   creatinine + H2O + H+ <=> N-Methylhydantoin + Ammonium  (cytosol)
   Genes: WP_001176295.1 or EC970246_RS07855

33. L-Erythro-4-Hydroxyglutamate:2-Oxoglutarate Aminotransferase, EC 2.6.1.1
   2-Oxoglutarate + erythro-4-hydroxy-L-glutamate(1-) => 4-hydroxy-2-oxoglutarate(2-) + L-glutamate  (cytosol)
   Genes: EC970246_RS24560

34. 2-dehydro-3-deoxy-phosphogluconate aldolase, EC 4.1.2.14
   4-hydroxy-2-oxoglutarate(2-) <=> glyoxylate + Pyruvate  (cytosol)
   Genes: (EC970246_RS22055 and EC970246_RS22055) or EC970246_RS22055

35. gamma-glutamyl-gamma aminobutyric acid dehydrogenase, EC 1.2.1.-
   gamma-glutamyl-gamma-butyraldehyde + H2O + NADP+ <=> gamma-glutamyl-gamma aminobutyric acid + 2 H+ + NADPH  (cytosol)
   Genes: EC970246_RS07720 or (WP_000799956.1 or WP_001289164.1 or EC970246_RS04015)

36. Gamma-glutamyl-gamma aminobutyric acid dehydrogenase, NAD, EC 1.2.1.-
   gamma-glutamyl-gamma-butyraldehyde + H2O + NAD+ <=> gamma-glutamyl-gamma aminobutyric acid + 2 H+ + NADH  (cytosol)
   Genes: EC970246_RS07720 or (WP_000799956.1 or WP_001289164.1 or EC970246_RS04015)

37. methylthioadenosine nucleosidase, EC 3.2.2.16
   5-Methylthioadenosine + H2O => 5-Methylthio-D-ribose + Adenine  (cytosol)
   Genes: EC970246_RS06385 and EC970246_RS06385

38. L-ProlineNADP+ 5-oxidoreductase, EC 1.5.1.2
   NADP+ + L-proline <=> 1-Pyrroline-5-carboxylate + 2 H+ + NADPH  (cytosol)
   Genes: EC970246_RS23255 or WP_001295331.1

39. L-ProlineNAD+ 5-Oxidoreductase, EC 1.5.1.2, 1.5.99.8
   NAD+ + L-proline => 1-Pyrroline-5-carboxylate + 2 H+ + NADH  (cytosol)
   Genes: WP_001295331.1 or EC970246_RS23255

40. Proline Dehydrogenase, EC 1.5.-.-, 1.5.99.8
   FAD + L-proline => 1-Pyrroline-5-carboxylate + FADH2 + H+  (cytosol)
   Genes: EC970246_RS10565

41. Proline dehydrogenase (trans-4-Hydroxy-L-proline), EC 1.5.99.8
   trans-4-hydroxy-L-proline + FAD <=> L-1-Pyrroline-3-hydroxy-5-carboxylate + FADH2 + H+  (cytosol)
   Genes: EC970246_RS10565

42. Glutathionylspermidine amidase, EC 3.5.1.78
   Glutathionylspermidine + H2O => Reduced glutathione + Spermidine  (cytosol)
   Genes: EC970246_RS14005

43. Glutathionylspermidine synthetase, EC 6.3.1.8
   ATP + Reduced glutathione + Spermidine => ADP + Glutathionylspermidine + H+ + phosphate  (cytosol)
   Genes: EC970246_RS14005

44. Spermidine acetyltransferase, EC 2.3.1.57
   Acetyl-CoA + Spermidine => N(1)-acetylspermidinium(2+) + CoA + H+  (cytosol)
   Genes: WP_001138584.1 or EC970246_RS20720

45. Spermidine acetyltransferase (N8), EC 2.3.1.57, 2.6.1.29
   Acetyl-CoA + Spermidine => CoA + H+ + N(8)-acetylspermidinium(2+)  (cytosol)
   Genes: EC970246_RS20720 or WP_001138584.1

Genes: EC970246_RS23125, EC970246_RS23465, WP_001299008.1, WP_001364758.1, EC970246_RS19880, WP_000098621.1, WP_000087262.1, EC970246_RS14590, EC970246_RS17565, WP_001286590.1, EC970246_RS20590, 869670.4.1301_7.peg, EC970246_RS06570, EC970246_RS14580, WP_000105566.1, EC970246_RS00770, EC970246_RS00765, EC970246_RS06000, EC970246_RS07085, EC970246_RS25285, EC970246_RS19825, WP_000130189.1, EC970246_RS17570, EC970246_RS02730, EC970246_RS14575, WP_000978649.1, WP_001295380.1, EC970246_RS08755, EC970246_RS18035, EC970246_RS21545, WP_000989419.1, WP_000855368.1, EC970246_RS23525, EC970246_RS22605, WP_000661627.1, WP_001176295.1, EC970246_RS07855, EC970246_RS22055, EC970246_RS24560, EC970246_RS05880, EC970246_RS07720, WP_000799956.1, WP_001289164.1, EC970246_RS04015, 869670.4.4415.peg, EC970246_RS14005, WP_000095992.1, EC970246_RS06385, 869670.4.1302_17.peg, EC970246_RS23255, WP_001295331.1, EC970246_RS10565, WP_001364762.1, EC970246_RS19790, WP_032171873.1, EC970246_RS13625, WP_001365008.1, EC970246_RS21535, WP_000995005.1, EC970246_RS21530, WP_000368506.1, EC970246_RS21540, EC970246_RS21550, WP_001138584.1, EC970246_RS20720, EC970246_RS16315, EC970246_RS16305, EC970246_RS16310, EC970246_RS16300, WP_000966485.1, EC970246_RS16320, EC970246_RS16295, WP_001142971.1, WP_001021388.1, EC970246_RS16290